blankName (QuantitativeBiology/ai-hackathon-humangem): Pool reactions (part 2 of 2)
Organism: Homo sapiens
48 reactions and 11 genes.

34. MAR00558
   0.0005 1-acylglycerol-3P-10,13,16,19-doco + 0.0005 1-acylglycerol-3P-10,13,16-docosa + 0.0005 1-acylglycerol-3P-10-heptade + 0.0005 1-acylglycerol-3P-11,14,17-eico + 0.0005 1-acylglycerol-3P-11,14-eicosa + 0.0005 1-acylglycerol-3P-11-docose + 0.0005 1-acylglycerol-3P-11-eico + 0.0005 1-acylglycerol-3P-12,15,18,21-tetra + 0.0005 1-acylglycerol-3P-13,16,19-doco + 0.0005 1-acylglycerol-3P-13,16-docosa + 0.0005 1-acylglycerol-3P-13-docose + 0.0005 1-acylglycerol-3P-13-eicose + 0.0005 1-acylglycerol-3P-13-octade + 0.0005 1-acylglycerol-3P-15-tetra + 0.0931 1-acylglycerol-3P-4,7,10,13,16,19-doco + 0.0055 1-acylglycerol-3P-4,7,10,13,16-docosa + 0.0286 1-acylglycerol-3P-5,8,11,14,17-eico + 0.0005 1-acylglycerol-3P-5,8,11-eico + 0.0005 1-acylglycerol-3P-5-tetrade + 0.0005 1-acylglycerol-3P-6,9,12,15,18,21-tetra + 0.0005 1-acylglycerol-3P-6,9,12,15,18-tetraco + 0.0025 1-acylglycerol-3P-6,9,12,15-octa + 0.0005 1-acylglycerol-3P-6,9-octa + 0.0329 1-acylglycerol-3P-7,10,13,16,19-docosa + 0.0043 1-acylglycerol-3P-7,10,13,16-docosa + 0.0058 1-acylglycerol-3P-7-hexade + 0.0005 1-acylglycerol-3P-7-octade + 0.0005 1-acylglycerol-3P-7-tetrade + 0.0174 1-acylglycerol-3P-8,11,14,17-eico + 0.0005 1-acylglycerol-3P-8,11-eico + 0.0005 1-acylglycerol-3P-9,12,15,18,21-tetra + 0.0005 1-acylglycerol-3P-9,12,15,18-tetraco + 0.0005 1-acylglycerol-3P-9-eicose + 0.0005 1-acylglycerol-3P-9-heptade + 0.0005 1-acylglycerol-3P-9-octade + 0.0005 1-acylglycerol-3P-9-tetrade + 0.2005 1-acylglycerol-3P-arach + 0.0131 1-acylglycerol-3P-cis-vac + 0.0089 1-acylglycerol-3P-dihomo-gamma + 0.0005 1-acylglycerol-3P-docosa + 0.0005 1-acylglycerol-3P-eico + 0.0011 1-acylglycerol-3P-gamma-lin + 0.0005 1-acylglycerol-3P-heneico + 0.0005 1-acylglycerol-3P-heptade + 0.0005 1-acylglycerol-3P-hexacosa + 0.0005 1-acylglycerol-3P-hexecose + 0.0005 1-acylglycerol-3P-laur + 0.0177 1-acylglycerol-3P-lin + 0.0035 1-acylglycerol-3P-linolen + 0.0055 1-acylglycerol-3P-myrist + 0.0005 1-acylglycerol-3P-nanode + 0.0323 1-acylglycerol-3P-ol + 0.0337 1-acylglycerol-3P-palm + 0.0005 1-acylglycerol-3P-palmn + 0.0005 1-acylglycerol-3P-pentade + 0.4731 1-acylglycerol-3P-stea + 0.0005 1-acylglycerol-3P-tetraco + 0.0005 1-acylglycerol-3P-trico + 0.0005 1-acylglycerol-3P-tridec → 1-acylglycerol-3P-LD-PS pool (liver tissue)  (cytosol)
   Evidence: PMID 16137926

35. MAR00559
   0.0005 1-acylglycerol-3P-10,13,16,19-doco + 0.0005 1-acylglycerol-3P-10,13,16-docosa + 0.0005 1-acylglycerol-3P-10-heptade + 0.0005 1-acylglycerol-3P-11,14,17-eico + 0.0005 1-acylglycerol-3P-11,14-eicosa + 0.0005 1-acylglycerol-3P-11-docose + 0.0005 1-acylglycerol-3P-11-eico + 0.0005 1-acylglycerol-3P-12,15,18,21-tetra + 0.0005 1-acylglycerol-3P-13,16,19-doco + 0.0005 1-acylglycerol-3P-13,16-docosa + 0.0005 1-acylglycerol-3P-13-docose + 0.0005 1-acylglycerol-3P-13-eicose + 0.0005 1-acylglycerol-3P-13-octade + 0.0005 1-acylglycerol-3P-15-tetra + 0.0269 1-acylglycerol-3P-4,7,10,13,16,19-doco + 0.0124 1-acylglycerol-3P-4,7,10,13,16-docosa + 0.0043 1-acylglycerol-3P-5,8,11,14,17-eico + 0.0005 1-acylglycerol-3P-5,8,11-eico + 0.0005 1-acylglycerol-3P-5-tetrade + 0.0005 1-acylglycerol-3P-6,9,12,15,18,21-tetra + 0.0005 1-acylglycerol-3P-6,9,12,15,18-tetraco + 0.0027 1-acylglycerol-3P-6,9,12,15-octa + 0.0005 1-acylglycerol-3P-6,9-octa + 0.0101 1-acylglycerol-3P-7,10,13,16,19-docosa + 0.0031 1-acylglycerol-3P-7,10,13,16-docosa + 0.0053 1-acylglycerol-3P-7-hexade + 0.0005 1-acylglycerol-3P-7-octade + 0.0005 1-acylglycerol-3P-7-tetrade + 0.0179 1-acylglycerol-3P-8,11,14,17-eico + 0.0005 1-acylglycerol-3P-8,11-eico + 0.0005 1-acylglycerol-3P-9,12,15,18,21-tetra + 0.0005 1-acylglycerol-3P-9,12,15,18-tetraco + 0.0005 1-acylglycerol-3P-9-eicose + 0.0005 1-acylglycerol-3P-9-heptade + 0.0005 1-acylglycerol-3P-9-octade + 0.0005 1-acylglycerol-3P-9-tetrade + 0.2118 1-acylglycerol-3P-arach + 0.0266 1-acylglycerol-3P-cis-vac + 0.0228 1-acylglycerol-3P-dihomo-gamma + 0.0005 1-acylglycerol-3P-docosa + 0.0005 1-acylglycerol-3P-eico + 0.0012 1-acylglycerol-3P-gamma-lin + 0.0005 1-acylglycerol-3P-heneico + 0.0005 1-acylglycerol-3P-heptade + 0.0005 1-acylglycerol-3P-hexacosa + 0.0005 1-acylglycerol-3P-hexecose + 0.0005 1-acylglycerol-3P-laur + 0.0678 1-acylglycerol-3P-lin + 0.0019 1-acylglycerol-3P-linolen + 0.0056 1-acylglycerol-3P-myrist + 0.0005 1-acylglycerol-3P-nanode + 0.136 1-acylglycerol-3P-ol + 0.0678 1-acylglycerol-3P-palm + 0.0005 1-acylglycerol-3P-palmn + 0.0005 1-acylglycerol-3P-pentade + 0.3553 1-acylglycerol-3P-stea + 0.0005 1-acylglycerol-3P-tetraco + 0.0005 1-acylglycerol-3P-trico + 0.0005 1-acylglycerol-3P-tridec → 1-acylglycerol-3P-LD-PI pool (liver tissue)  (cytosol)
   Evidence: PMID 16137927

36. MAR00560
   0.002 1-acylglycerol-3P-10,13,16,19-doco + 0.002 1-acylglycerol-3P-10,13,16-docosa + 0.002 1-acylglycerol-3P-10-heptade + 0.002 1-acylglycerol-3P-11,14,17-eico + 0.002 1-acylglycerol-3P-11,14-eicosa + 0.002 1-acylglycerol-3P-11-docose + 0.002 1-acylglycerol-3P-11-eico + 0.002 1-acylglycerol-3P-12,15,18,21-tetra + 0.002 1-acylglycerol-3P-13,16,19-doco + 0.002 1-acylglycerol-3P-13,16-docosa + 0.002 1-acylglycerol-3P-13-docose + 0.002 1-acylglycerol-3P-13-eicose + 0.002 1-acylglycerol-3P-13-octade + 0.002 1-acylglycerol-3P-15-tetra + 0.003 1-acylglycerol-3P-4,7,10,13,16,19-doco + 0.002 1-acylglycerol-3P-4,7,10,13,16-docosa + 0.0068 1-acylglycerol-3P-5,8,11,14,17-eico + 0.002 1-acylglycerol-3P-5,8,11-eico + 0.002 1-acylglycerol-3P-5-tetrade + 0.002 1-acylglycerol-3P-6,9,12,15,18,21-tetra + 0.002 1-acylglycerol-3P-6,9,12,15,18-tetraco + 0.002 1-acylglycerol-3P-6,9,12,15-octa + 0.002 1-acylglycerol-3P-6,9-octa + 0.002 1-acylglycerol-3P-7,10,13,16,19-docosa + 0.002 1-acylglycerol-3P-7,10,13,16-docosa + 0.0358 1-acylglycerol-3P-7-hexade + 0.002 1-acylglycerol-3P-7-octade + 0.002 1-acylglycerol-3P-7-tetrade + 0.002 1-acylglycerol-3P-8,11,14,17-eico + 0.002 1-acylglycerol-3P-8,11-eico + 0.002 1-acylglycerol-3P-9,12,15,18,21-tetra + 0.002 1-acylglycerol-3P-9,12,15,18-tetraco + 0.002 1-acylglycerol-3P-9-eicose + 0.002 1-acylglycerol-3P-9-heptade + 0.002 1-acylglycerol-3P-9-octade + 0.002 1-acylglycerol-3P-9-tetrade + 0.0136 1-acylglycerol-3P-arach + 0.0453 1-acylglycerol-3P-cis-vac + 0.002 1-acylglycerol-3P-dihomo-gamma + 0.002 1-acylglycerol-3P-docosa + 0.002 1-acylglycerol-3P-eico + 0.002 1-acylglycerol-3P-gamma-lin + 0.002 1-acylglycerol-3P-heneico + 0.002 1-acylglycerol-3P-heptade + 0.002 1-acylglycerol-3P-hexacosa + 0.002 1-acylglycerol-3P-hexecose + 0.002 1-acylglycerol-3P-laur + 0.025 1-acylglycerol-3P-lin + 0.0075 1-acylglycerol-3P-linolen + 0.011 1-acylglycerol-3P-myrist + 0.002 1-acylglycerol-3P-nanode + 0.061 1-acylglycerol-3P-ol + 0.557 1-acylglycerol-3P-palm + 0.002 1-acylglycerol-3P-palmn + 0.002 1-acylglycerol-3P-pentade + 0.138 1-acylglycerol-3P-stea + 0.002 1-acylglycerol-3P-tetraco + 0.002 1-acylglycerol-3P-trico + 0.002 1-acylglycerol-3P-tridec → 1-acylglycerol-3P-LD-SM pool (liver tissue)  (cytosol)
   Evidence: PMID 16137928

37. MAR00561
   0.0001 1-acylglycerol-3P-10,13,16,19-doco + 0.0001 1-acylglycerol-3P-10,13,16-docosa + 0.0001 1-acylglycerol-3P-10-heptade + 0.0001 1-acylglycerol-3P-11,14,17-eico + 0.0001 1-acylglycerol-3P-11,14-eicosa + 0.0001 1-acylglycerol-3P-11-docose + 0.0001 1-acylglycerol-3P-11-eico + 0.0001 1-acylglycerol-3P-12,15,18,21-tetra + 0.0001 1-acylglycerol-3P-13,16,19-doco + 0.0001 1-acylglycerol-3P-13,16-docosa + 0.0001 1-acylglycerol-3P-13-docose + 0.0001 1-acylglycerol-3P-13-eicose + 0.0001 1-acylglycerol-3P-13-octade + 0.0001 1-acylglycerol-3P-15-tetra + 0.0081 1-acylglycerol-3P-4,7,10,13,16,19-doco + 0.0016 1-acylglycerol-3P-4,7,10,13,16-docosa + 0.0003 1-acylglycerol-3P-5,8,11,14,17-eico + 0.0001 1-acylglycerol-3P-5,8,11-eico + 0.0001 1-acylglycerol-3P-5-tetrade + 0.0001 1-acylglycerol-3P-6,9,12,15,18,21-tetra + 0.0001 1-acylglycerol-3P-6,9,12,15,18-tetraco + 0.0025 1-acylglycerol-3P-6,9,12,15-octa + 0.0001 1-acylglycerol-3P-6,9-octa + 0.0018 1-acylglycerol-3P-7,10,13,16,19-docosa + 0.0032 1-acylglycerol-3P-7,10,13,16-docosa + 0.0229 1-acylglycerol-3P-7-hexade + 0.0001 1-acylglycerol-3P-7-octade + 0.0001 1-acylglycerol-3P-7-tetrade + 0.0001 1-acylglycerol-3P-8,11,14,17-eico + 0.0001 1-acylglycerol-3P-8,11-eico + 0.0001 1-acylglycerol-3P-9,12,15,18,21-tetra + 0.0001 1-acylglycerol-3P-9,12,15,18-tetraco + 0.0001 1-acylglycerol-3P-9-eicose + 0.0001 1-acylglycerol-3P-9-heptade + 0.0001 1-acylglycerol-3P-9-octade + 0.0001 1-acylglycerol-3P-9-tetrade + 0.0521 1-acylglycerol-3P-arach + 0.0217 1-acylglycerol-3P-cis-vac + 0.0023 1-acylglycerol-3P-dihomo-gamma + 0.0001 1-acylglycerol-3P-docosa + 0.0001 1-acylglycerol-3P-eico + 0.003 1-acylglycerol-3P-gamma-lin + 0.0001 1-acylglycerol-3P-heneico + 0.0001 1-acylglycerol-3P-heptade + 0.0001 1-acylglycerol-3P-hexacosa + 0.0001 1-acylglycerol-3P-hexecose + 0.0001 1-acylglycerol-3P-laur + 0.281 1-acylglycerol-3P-lin + 0.0119 1-acylglycerol-3P-linolen + 0.0024 1-acylglycerol-3P-myrist + 0.0001 1-acylglycerol-3P-nanode + 0.4226 1-acylglycerol-3P-ol + 0.12 1-acylglycerol-3P-palm + 0.0001 1-acylglycerol-3P-palmn + 0.0001 1-acylglycerol-3P-pentade + 0.0384 1-acylglycerol-3P-stea + 0.0001 1-acylglycerol-3P-tetraco + 0.0001 1-acylglycerol-3P-trico + 0.0001 1-acylglycerol-3P-tridec → 1-acylglycerol-3P-bile-PC pool  (cytosol)
   Evidence: PMID 3111757

38. acyl-CoA pool formation and breakdown
   acyl-CoA pool ⇌ 0.0004 (10Z)-heptadecenoyl-CoA + 0.0004 (11Z)-docosenoyl-CoA + 0.0004 (11Z)-eicosenoyl-CoA + 0.0004 (11Z,14Z)-eicosadienoyl-CoA + 0.0004 (11Z,14Z,17Z)-eicosatrienoyl-CoA + 0.0004 (13Z)-docosenoyl-CoA + 0.0004 (13Z)-eicosenoyl-CoA + 0.0004 (13Z)-octadecenoyl-CoA + 0.0004 (13Z,16Z)-docosadienoyl-CoA + 0.0004 (15Z)-tetracosenoyl-CoA + 0.0038 (4Z,7Z,10Z,13Z,16Z)-docosapentaenoyl-CoA + 0.0278 (4Z,7Z,10Z,13Z,16Z,19Z)-docosahexaenoyl-CoA + 0.0004 (5Z,8Z,11Z)-eicosatrienoyl-CoA + 0.0116 (5Z,8Z,11Z,14Z,17Z)-eicosapentaenoyl-CoA + 0.0004 (6Z,9Z)-octadecadienoyl-CoA + 0.0025 (6Z,9Z,12Z,15Z)-octadecatetraenoyl-CoA + 0.0004 (6Z,9Z,12Z,15Z,18Z)-tetracosapentaenoyl-CoA + 0.0004 (6Z,9Z,12Z,15Z,18Z,21Z)-tetracosahexaenoyl-CoA + 0.0004 (7Z)-octadecenoyl-CoA + 0.0004 (7Z)-tetradecenoyl-CoA + 0.0014 (7Z,10Z,13Z,16Z)-docosatetraenoyl-CoA + 0.0059 (7Z,10Z,13Z,16Z,19Z)-docosapentaenoyl-CoA + 0.0004 (8Z,11Z)-eicosadienoyl-CoA + 0.0115 (8Z,11Z,14Z,17Z)-eicosatetraenoyl-CoA + 0.0004 (9E)-octadecenoyl-CoA + 0.0004 (9E)-tetradecenoyl-CoA + 0.0004 (9Z,12Z,15Z,18Z)-tetracosatetraenoyl-CoA + 0.0004 (9Z,12Z,15Z,18Z,21Z)-tetracosapentaenoyl-CoA + 0.0004 10,13,16,19-docosatetraenoyl-CoA + 0.0004 10,13,16-docosatrienoyl-CoA + 0.0004 12,15,18,21-tetracosatetraenoyl-CoA + 0.0004 13,16,19-docosatrienoyl-CoA + 0.0004 5-tetradecenoyl-CoA + 0.0004 7-hexadecenoyl-CoA + 0.0004 9-eicosenoyl-CoA + 0.0004 9-heptadecenoyl-CoA + 0.1083 arachidonyl-CoA + 0.025 cis-vaccenoyl-CoA + 0.0215 dihomo-gamma-linolenoyl-CoA + 0.0004 docosanoyl-CoA + 0.0004 eicosanoyl-CoA + 0.0029 gamma-linolenoyl-CoA + 0.0004 heneicosanoyl-CoA + 0.0004 heptadecanoyl-CoA + 0.0004 hexacosanoyl-CoA + 0.0004 hexacosenoyl-CoA + 0.0004 lauroyl-CoA + 0.0084 linolenoyl-CoA + 0.1915 linoleoyl-CoA + 0.0133 myristoyl-CoA + 0.0004 nonadecanoyl-CoA + 0.1545 oleoyl-CoA + 0.0219 palmitoleoyl-CoA + 0.222 palmitoyl-CoA + 0.0004 pentadecanoyl-CoA + 0.1498 stearoyl-CoA + 0.0004 tetracosanoyl-CoA + 0.0004 tricosanoyl-CoA + 0.0004 tridecanoyl-CoA  (cytosol)

39. MAR00545
   0.0001 (10Z)-heptadecenoyl-CoA + 0.0001 (11Z)-docosenoyl-CoA + 0.0001 (11Z)-eicosenoyl-CoA + 0.0001 (11Z,14Z)-eicosadienoyl-CoA + 0.0001 (11Z,14Z,17Z)-eicosatrienoyl-CoA + 0.0001 (13Z)-docosenoyl-CoA + 0.0001 (13Z)-eicosenoyl-CoA + 0.0001 (13Z)-octadecenoyl-CoA + 0.0001 (13Z,16Z)-docosadienoyl-CoA + 0.0001 (15Z)-tetracosenoyl-CoA + 0.0008 (4Z,7Z,10Z,13Z,16Z)-docosapentaenoyl-CoA + 0.0268 (4Z,7Z,10Z,13Z,16Z,19Z)-docosahexaenoyl-CoA + 0.0001 (5Z,8Z,11Z)-eicosatrienoyl-CoA + 0.0068 (5Z,8Z,11Z,14Z,17Z)-eicosapentaenoyl-CoA + 0.0001 (6Z,9Z)-octadecadienoyl-CoA + 0.0024 (6Z,9Z,12Z,15Z)-octadecatetraenoyl-CoA + 0.0001 (6Z,9Z,12Z,15Z,18Z)-tetracosapentaenoyl-CoA + 0.0001 (6Z,9Z,12Z,15Z,18Z,21Z)-tetracosahexaenoyl-CoA + 0.0001 (7Z)-octadecenoyl-CoA + 0.0001 (7Z)-tetradecenoyl-CoA + 0.0008 (7Z,10Z,13Z,16Z)-docosatetraenoyl-CoA + 0.0053 (7Z,10Z,13Z,16Z,19Z)-docosapentaenoyl-CoA + 0.0001 (8Z,11Z)-eicosadienoyl-CoA + 0.0001 (8Z,11Z,14Z,17Z)-eicosatetraenoyl-CoA + 0.0001 (9E)-octadecenoyl-CoA + 0.0001 (9E)-tetradecenoyl-CoA + 0.0001 (9Z,12Z,15Z,18Z)-tetracosatetraenoyl-CoA + 0.0001 (9Z,12Z,15Z,18Z,21Z)-tetracosapentaenoyl-CoA + 0.0001 10,13,16,19-docosatetraenoyl-CoA + 0.0001 10,13,16-docosatrienoyl-CoA + 0.0001 12,15,18,21-tetracosatetraenoyl-CoA + 0.0001 13,16,19-docosatrienoyl-CoA + 0.0001 5-tetradecenoyl-CoA + 0.0288 7-hexadecenoyl-CoA + 0.0001 9-eicosenoyl-CoA + 0.0001 9-heptadecenoyl-CoA + 0.0544 arachidonyl-CoA + 0.0241 cis-vaccenoyl-CoA + 0.0091 dihomo-gamma-linolenoyl-CoA + 0.0001 docosanoyl-CoA + 0.0001 eicosanoyl-CoA + 0.0048 gamma-linolenoyl-CoA + 0.0001 heneicosanoyl-CoA + 0.0001 heptadecanoyl-CoA + 0.0001 hexacosanoyl-CoA + 0.0001 hexacosenoyl-CoA + 0.0001 lauroyl-CoA + 0.0031 linolenoyl-CoA + 0.16 linoleoyl-CoA + 0.0174 myristoyl-CoA + 0.0001 nonadecanoyl-CoA + 0.2632 oleoyl-CoA + 0.0001 palmitoleoyl-CoA + 0.27 palmitoyl-CoA + 0.0001 pentadecanoyl-CoA + 0.118 stearoyl-CoA + 0.0001 tetracosanoyl-CoA + 0.0001 tricosanoyl-CoA + 0.0001 tridecanoyl-CoA → acyl-CoA-CL pool (liver tissue)  (cytosol)
   Evidence: PMID 1550861

40. MAR00546
   0.0001 (10Z)-heptadecenoyl-CoA + 0.0001 (11Z)-docosenoyl-CoA + 0.0001 (11Z)-eicosenoyl-CoA + 0.0001 (11Z,14Z)-eicosadienoyl-CoA + 0.0001 (11Z,14Z,17Z)-eicosatrienoyl-CoA + 0.0001 (13Z)-docosenoyl-CoA + 0.0001 (13Z)-eicosenoyl-CoA + 0.0001 (13Z)-octadecenoyl-CoA + 0.0001 (13Z,16Z)-docosadienoyl-CoA + 0.0001 (15Z)-tetracosenoyl-CoA + 0.0016 (4Z,7Z,10Z,13Z,16Z)-docosapentaenoyl-CoA + 0.0081 (4Z,7Z,10Z,13Z,16Z,19Z)-docosahexaenoyl-CoA + 0.0001 (5Z,8Z,11Z)-eicosatrienoyl-CoA + 0.0003 (5Z,8Z,11Z,14Z,17Z)-eicosapentaenoyl-CoA + 0.0001 (6Z,9Z)-octadecadienoyl-CoA + 0.0025 (6Z,9Z,12Z,15Z)-octadecatetraenoyl-CoA + 0.0001 (6Z,9Z,12Z,15Z,18Z)-tetracosapentaenoyl-CoA + 0.0001 (6Z,9Z,12Z,15Z,18Z,21Z)-tetracosahexaenoyl-CoA + 0.0001 (7Z)-octadecenoyl-CoA + 0.0001 (7Z)-tetradecenoyl-CoA + 0.0032 (7Z,10Z,13Z,16Z)-docosatetraenoyl-CoA + 0.0018 (7Z,10Z,13Z,16Z,19Z)-docosapentaenoyl-CoA + 0.0001 (8Z,11Z)-eicosadienoyl-CoA + 0.0001 (8Z,11Z,14Z,17Z)-eicosatetraenoyl-CoA + 0.0001 (9E)-octadecenoyl-CoA + 0.0001 (9E)-tetradecenoyl-CoA + 0.0001 (9Z,12Z,15Z,18Z)-tetracosatetraenoyl-CoA + 0.0001 (9Z,12Z,15Z,18Z,21Z)-tetracosapentaenoyl-CoA + 0.0001 10,13,16,19-docosatetraenoyl-CoA + 0.0001 10,13,16-docosatrienoyl-CoA + 0.0001 12,15,18,21-tetracosatetraenoyl-CoA + 0.0001 13,16,19-docosatrienoyl-CoA + 0.0001 5-tetradecenoyl-CoA + 0.0229 7-hexadecenoyl-CoA + 0.0001 9-eicosenoyl-CoA + 0.0001 9-heptadecenoyl-CoA + 0.0521 arachidonyl-CoA + 0.0217 cis-vaccenoyl-CoA + 0.0023 dihomo-gamma-linolenoyl-CoA + 0.0001 docosanoyl-CoA + 0.0001 eicosanoyl-CoA + 0.003 gamma-linolenoyl-CoA + 0.0001 heneicosanoyl-CoA + 0.0001 heptadecanoyl-CoA + 0.0001 hexacosanoyl-CoA + 0.0001 hexacosenoyl-CoA + 0.0001 lauroyl-CoA + 0.0119 linolenoyl-CoA + 0.281 linoleoyl-CoA + 0.0024 myristoyl-CoA + 0.0001 nonadecanoyl-CoA + 0.4226 oleoyl-CoA + 0.0001 palmitoleoyl-CoA + 0.12 palmitoyl-CoA + 0.0001 pentadecanoyl-CoA + 0.0384 stearoyl-CoA + 0.0001 tetracosanoyl-CoA + 0.0001 tricosanoyl-CoA + 0.0001 tridecanoyl-CoA → acyl-CoA-LD-TG2 pool (liver tissue)  (cytosol)
   Evidence: PMID 16137923

41. MAR00547
   0.0001 (10Z)-heptadecenoyl-CoA + 0.0001 (11Z)-docosenoyl-CoA + 0.0001 (11Z)-eicosenoyl-CoA + 0.0001 (11Z,14Z)-eicosadienoyl-CoA + 0.0001 (11Z,14Z,17Z)-eicosatrienoyl-CoA + 0.0001 (13Z)-docosenoyl-CoA + 0.0001 (13Z)-eicosenoyl-CoA + 0.0001 (13Z)-octadecenoyl-CoA + 0.0001 (13Z,16Z)-docosadienoyl-CoA + 0.0001 (15Z)-tetracosenoyl-CoA + 0.0011 (4Z,7Z,10Z,13Z,16Z)-docosapentaenoyl-CoA + 0.0221 (4Z,7Z,10Z,13Z,16Z,19Z)-docosahexaenoyl-CoA + 0.0001 (5Z,8Z,11Z)-eicosatrienoyl-CoA + 0.0035 (5Z,8Z,11Z,14Z,17Z)-eicosapentaenoyl-CoA + 0.0001 (6Z,9Z)-octadecadienoyl-CoA + 0.0026 (6Z,9Z,12Z,15Z)-octadecatetraenoyl-CoA + 0.0001 (6Z,9Z,12Z,15Z,18Z)-tetracosapentaenoyl-CoA + 0.0001 (6Z,9Z,12Z,15Z,18Z,21Z)-tetracosahexaenoyl-CoA + 0.0001 (7Z)-octadecenoyl-CoA + 0.0001 (7Z)-tetradecenoyl-CoA + 0.0022 (7Z,10Z,13Z,16Z)-docosatetraenoyl-CoA + 0.0038 (7Z,10Z,13Z,16Z,19Z)-docosapentaenoyl-CoA + 0.0001 (8Z,11Z)-eicosadienoyl-CoA + 0.0001 (8Z,11Z,14Z,17Z)-eicosatetraenoyl-CoA + 0.0001 (9E)-octadecenoyl-CoA + 0.0001 (9E)-tetradecenoyl-CoA + 0.0001 (9Z,12Z,15Z,18Z)-tetracosatetraenoyl-CoA + 0.0001 (9Z,12Z,15Z,18Z,21Z)-tetracosapentaenoyl-CoA + 0.0001 10,13,16,19-docosatetraenoyl-CoA + 0.0001 10,13,16-docosatrienoyl-CoA + 0.0001 12,15,18,21-tetracosatetraenoyl-CoA + 0.0001 13,16,19-docosatrienoyl-CoA + 0.0001 5-tetradecenoyl-CoA + 0.014 7-hexadecenoyl-CoA + 0.0001 9-eicosenoyl-CoA + 0.0001 9-heptadecenoyl-CoA + 0.0264 arachidonyl-CoA + 0.0194 cis-vaccenoyl-CoA + 0.0141 dihomo-gamma-linolenoyl-CoA + 0.0001 docosanoyl-CoA + 0.0001 eicosanoyl-CoA + 0.0081 gamma-linolenoyl-CoA + 0.0001 heneicosanoyl-CoA + 0.0001 heptadecanoyl-CoA + 0.0001 hexacosanoyl-CoA + 0.0001 hexacosenoyl-CoA + 0.0001 lauroyl-CoA + 0.0023 linolenoyl-CoA + 0.278 linoleoyl-CoA + 0.003 myristoyl-CoA + 0.0001 nonadecanoyl-CoA + 0.4519 oleoyl-CoA + 0.0001 palmitoleoyl-CoA + 0.0849 palmitoyl-CoA + 0.0001 pentadecanoyl-CoA + 0.0584 stearoyl-CoA + 0.0001 tetracosanoyl-CoA + 0.0001 tricosanoyl-CoA + 0.0001 tridecanoyl-CoA → acyl-CoA-LD-TG3 pool (liver tissue)  (cytosol)
   Evidence: PMID 16137924

42. MAR00548
   0.0005 (10Z)-heptadecenoyl-CoA + 0.0005 (11Z)-docosenoyl-CoA + 0.0005 (11Z)-eicosenoyl-CoA + 0.0005 (11Z,14Z)-eicosadienoyl-CoA + 0.0005 (11Z,14Z,17Z)-eicosatrienoyl-CoA + 0.0005 (13Z)-docosenoyl-CoA + 0.0005 (13Z)-eicosenoyl-CoA + 0.0005 (13Z)-octadecenoyl-CoA + 0.0005 (13Z,16Z)-docosadienoyl-CoA + 0.0005 (15Z)-tetracosenoyl-CoA + 0.0039 (4Z,7Z,10Z,13Z,16Z)-docosapentaenoyl-CoA + 0.0252 (4Z,7Z,10Z,13Z,16Z,19Z)-docosahexaenoyl-CoA + 0.0005 (5Z,8Z,11Z)-eicosatrienoyl-CoA + 0.0109 (5Z,8Z,11Z,14Z,17Z)-eicosapentaenoyl-CoA + 0.0005 (6Z,9Z)-octadecadienoyl-CoA + 0.0026 (6Z,9Z,12Z,15Z)-octadecatetraenoyl-CoA + 0.0005 (6Z,9Z,12Z,15Z,18Z)-tetracosapentaenoyl-CoA + 0.0005 (6Z,9Z,12Z,15Z,18Z,21Z)-tetracosahexaenoyl-CoA + 0.0005 (7Z)-octadecenoyl-CoA + 0.0005 (7Z)-tetradecenoyl-CoA + 0.0011 (7Z,10Z,13Z,16Z)-docosatetraenoyl-CoA + 0.0056 (7Z,10Z,13Z,16Z,19Z)-docosapentaenoyl-CoA + 0.0005 (8Z,11Z)-eicosadienoyl-CoA + 0.0178 (8Z,11Z,14Z,17Z)-eicosatetraenoyl-CoA + 0.0005 (9E)-octadecenoyl-CoA + 0.0005 (9E)-tetradecenoyl-CoA + 0.0005 (9Z,12Z,15Z,18Z)-tetracosatetraenoyl-CoA + 0.0005 (9Z,12Z,15Z,18Z,21Z)-tetracosapentaenoyl-CoA + 0.0005 10,13,16,19-docosatetraenoyl-CoA + 0.0005 10,13,16-docosatrienoyl-CoA + 0.0005 12,15,18,21-tetracosatetraenoyl-CoA + 0.0005 13,16,19-docosatrienoyl-CoA + 0.0005 5-tetradecenoyl-CoA + 0.0105 7-hexadecenoyl-CoA + 0.0005 9-eicosenoyl-CoA + 0.0005 9-heptadecenoyl-CoA + 0.0709 arachidonyl-CoA + 0.0271 cis-vaccenoyl-CoA + 0.0228 dihomo-gamma-linolenoyl-CoA + 0.0005 docosanoyl-CoA + 0.0005 eicosanoyl-CoA + 0.0036 gamma-linolenoyl-CoA + 0.0005 heneicosanoyl-CoA + 0.0005 heptadecanoyl-CoA + 0.0005 hexacosanoyl-CoA + 0.0005 hexacosenoyl-CoA + 0.0005 lauroyl-CoA + 0.0047 linolenoyl-CoA + 0.2479 linoleoyl-CoA + 0.0054 myristoyl-CoA + 0.0005 nonadecanoyl-CoA + 0.1143 oleoyl-CoA + 0.0005 palmitoleoyl-CoA + 0.2781 palmitoyl-CoA + 0.0005 pentadecanoyl-CoA + 0.1271 stearoyl-CoA + 0.0005 tetracosanoyl-CoA + 0.0005 tricosanoyl-CoA + 0.0005 tridecanoyl-CoA → acyl-CoA-LD-PC pool (liver tissue)  (cytosol)
   Evidence: PMID 16137925

43. MAR00549
   0.0005 (10Z)-heptadecenoyl-CoA + 0.0005 (11Z)-docosenoyl-CoA + 0.0005 (11Z)-eicosenoyl-CoA + 0.0005 (11Z,14Z)-eicosadienoyl-CoA + 0.0005 (11Z,14Z,17Z)-eicosatrienoyl-CoA + 0.0005 (13Z)-docosenoyl-CoA + 0.0005 (13Z)-eicosenoyl-CoA + 0.0005 (13Z)-octadecenoyl-CoA + 0.0005 (13Z,16Z)-docosadienoyl-CoA + 0.0005 (15Z)-tetracosenoyl-CoA + 0.0052 (4Z,7Z,10Z,13Z,16Z)-docosapentaenoyl-CoA + 0.0459 (4Z,7Z,10Z,13Z,16Z,19Z)-docosahexaenoyl-CoA + 0.0005 (5Z,8Z,11Z)-eicosatrienoyl-CoA + 0.0221 (5Z,8Z,11Z,14Z,17Z)-eicosapentaenoyl-CoA + 0.0005 (6Z,9Z)-octadecadienoyl-CoA + 0.0025 (6Z,9Z,12Z,15Z)-octadecatetraenoyl-CoA + 0.0005 (6Z,9Z,12Z,15Z,18Z)-tetracosapentaenoyl-CoA + 0.0005 (6Z,9Z,12Z,15Z,18Z,21Z)-tetracosahexaenoyl-CoA + 0.0005 (7Z)-octadecenoyl-CoA + 0.0005 (7Z)-tetradecenoyl-CoA + 0.0007 (7Z,10Z,13Z,16Z)-docosatetraenoyl-CoA + 0.0067 (7Z,10Z,13Z,16Z,19Z)-docosapentaenoyl-CoA + 0.0005 (8Z,11Z)-eicosadienoyl-CoA + 0.0163 (8Z,11Z,14Z,17Z)-eicosatetraenoyl-CoA + 0.0005 (9E)-octadecenoyl-CoA + 0.0005 (9E)-tetradecenoyl-CoA + 0.0005 (9Z,12Z,15Z,18Z)-tetracosatetraenoyl-CoA + 0.0005 (9Z,12Z,15Z,18Z,21Z)-tetracosapentaenoyl-CoA + 0.0005 10,13,16,19-docosatetraenoyl-CoA + 0.0005 10,13,16-docosatrienoyl-CoA + 0.0005 12,15,18,21-tetracosatetraenoyl-CoA + 0.0005 13,16,19-docosatrienoyl-CoA + 0.0005 5-tetradecenoyl-CoA + 0.0327 7-hexadecenoyl-CoA + 0.0005 9-eicosenoyl-CoA + 0.0005 9-heptadecenoyl-CoA + 0.2125 arachidonyl-CoA + 0.0285 cis-vaccenoyl-CoA + 0.0411 dihomo-gamma-linolenoyl-CoA + 0.0005 docosanoyl-CoA + 0.0005 eicosanoyl-CoA + 0.0011 gamma-linolenoyl-CoA + 0.0005 heneicosanoyl-CoA + 0.0005 heptadecanoyl-CoA + 0.0005 hexacosanoyl-CoA + 0.0005 hexacosenoyl-CoA + 0.0005 lauroyl-CoA + 0.0166 linolenoyl-CoA + 0.1312 linoleoyl-CoA + 0.0319 myristoyl-CoA + 0.0005 nonadecanoyl-CoA + 0.0619 oleoyl-CoA + 0.0005 palmitoleoyl-CoA + 0.1243 palmitoyl-CoA + 0.0005 pentadecanoyl-CoA + 0.1983 stearoyl-CoA + 0.0005 tetracosanoyl-CoA + 0.0005 tricosanoyl-CoA + 0.0005 tridecanoyl-CoA → acyl-CoA-LD-PE pool (liver tissue)  (cytosol)
   Evidence: PMID 16137926

44. MAR00550
   0.0005 (10Z)-heptadecenoyl-CoA + 0.0005 (11Z)-docosenoyl-CoA + 0.0005 (11Z)-eicosenoyl-CoA + 0.0005 (11Z,14Z)-eicosadienoyl-CoA + 0.0005 (11Z,14Z,17Z)-eicosatrienoyl-CoA + 0.0005 (13Z)-docosenoyl-CoA + 0.0005 (13Z)-eicosenoyl-CoA + 0.0005 (13Z)-octadecenoyl-CoA + 0.0005 (13Z,16Z)-docosadienoyl-CoA + 0.0005 (15Z)-tetracosenoyl-CoA + 0.0055 (4Z,7Z,10Z,13Z,16Z)-docosapentaenoyl-CoA + 0.0931 (4Z,7Z,10Z,13Z,16Z,19Z)-docosahexaenoyl-CoA + 0.0005 (5Z,8Z,11Z)-eicosatrienoyl-CoA + 0.0286 (5Z,8Z,11Z,14Z,17Z)-eicosapentaenoyl-CoA + 0.0005 (6Z,9Z)-octadecadienoyl-CoA + 0.0025 (6Z,9Z,12Z,15Z)-octadecatetraenoyl-CoA + 0.0005 (6Z,9Z,12Z,15Z,18Z)-tetracosapentaenoyl-CoA + 0.0005 (6Z,9Z,12Z,15Z,18Z,21Z)-tetracosahexaenoyl-CoA + 0.0005 (7Z)-octadecenoyl-CoA + 0.0005 (7Z)-tetradecenoyl-CoA + 0.0043 (7Z,10Z,13Z,16Z)-docosatetraenoyl-CoA + 0.0329 (7Z,10Z,13Z,16Z,19Z)-docosapentaenoyl-CoA + 0.0005 (8Z,11Z)-eicosadienoyl-CoA + 0.0174 (8Z,11Z,14Z,17Z)-eicosatetraenoyl-CoA + 0.0005 (9E)-octadecenoyl-CoA + 0.0005 (9E)-tetradecenoyl-CoA + 0.0005 (9Z,12Z,15Z,18Z)-tetracosatetraenoyl-CoA + 0.0005 (9Z,12Z,15Z,18Z,21Z)-tetracosapentaenoyl-CoA + 0.0005 10,13,16,19-docosatetraenoyl-CoA + 0.0005 10,13,16-docosatrienoyl-CoA + 0.0005 12,15,18,21-tetracosatetraenoyl-CoA + 0.0005 13,16,19-docosatrienoyl-CoA + 0.0005 5-tetradecenoyl-CoA + 0.0058 7-hexadecenoyl-CoA + 0.0005 9-eicosenoyl-CoA + 0.0005 9-heptadecenoyl-CoA + 0.2005 arachidonyl-CoA + 0.0131 cis-vaccenoyl-CoA + 0.0089 dihomo-gamma-linolenoyl-CoA + 0.0005 docosanoyl-CoA + 0.0005 eicosanoyl-CoA + 0.0011 gamma-linolenoyl-CoA + 0.0005 heneicosanoyl-CoA + 0.0005 heptadecanoyl-CoA + 0.0005 hexacosanoyl-CoA + 0.0005 hexacosenoyl-CoA + 0.0005 lauroyl-CoA + 0.0035 linolenoyl-CoA + 0.0177 linoleoyl-CoA + 0.0055 myristoyl-CoA + 0.0005 nonadecanoyl-CoA + 0.0323 oleoyl-CoA + 0.0005 palmitoleoyl-CoA + 0.0337 palmitoyl-CoA + 0.0005 pentadecanoyl-CoA + 0.4731 stearoyl-CoA + 0.0005 tetracosanoyl-CoA + 0.0005 tricosanoyl-CoA + 0.0005 tridecanoyl-CoA → acyl-CoA-LD-PS pool (liver tissue)  (cytosol)
   Evidence: PMID 16137927

45. MAR00551
   0.0005 (10Z)-heptadecenoyl-CoA + 0.0005 (11Z)-docosenoyl-CoA + 0.0005 (11Z)-eicosenoyl-CoA + 0.0005 (11Z,14Z)-eicosadienoyl-CoA + 0.0005 (11Z,14Z,17Z)-eicosatrienoyl-CoA + 0.0005 (13Z)-docosenoyl-CoA + 0.0005 (13Z)-eicosenoyl-CoA + 0.0005 (13Z)-octadecenoyl-CoA + 0.0005 (13Z,16Z)-docosadienoyl-CoA + 0.0005 (15Z)-tetracosenoyl-CoA + 0.0124 (4Z,7Z,10Z,13Z,16Z)-docosapentaenoyl-CoA + 0.0269 (4Z,7Z,10Z,13Z,16Z,19Z)-docosahexaenoyl-CoA + 0.0005 (5Z,8Z,11Z)-eicosatrienoyl-CoA + 0.0043 (5Z,8Z,11Z,14Z,17Z)-eicosapentaenoyl-CoA + 0.0005 (6Z,9Z)-octadecadienoyl-CoA + 0.0027 (6Z,9Z,12Z,15Z)-octadecatetraenoyl-CoA + 0.0005 (6Z,9Z,12Z,15Z,18Z)-tetracosapentaenoyl-CoA + 0.0005 (6Z,9Z,12Z,15Z,18Z,21Z)-tetracosahexaenoyl-CoA + 0.0005 (7Z)-octadecenoyl-CoA + 0.0005 (7Z)-tetradecenoyl-CoA + 0.0031 (7Z,10Z,13Z,16Z)-docosatetraenoyl-CoA + 0.0101 (7Z,10Z,13Z,16Z,19Z)-docosapentaenoyl-CoA + 0.0005 (8Z,11Z)-eicosadienoyl-CoA + 0.0179 (8Z,11Z,14Z,17Z)-eicosatetraenoyl-CoA + 0.0005 (9E)-octadecenoyl-CoA + 0.0005 (9E)-tetradecenoyl-CoA + 0.0005 (9Z,12Z,15Z,18Z)-tetracosatetraenoyl-CoA + 0.0005 (9Z,12Z,15Z,18Z,21Z)-tetracosapentaenoyl-CoA + 0.0005 10,13,16,19-docosatetraenoyl-CoA + 0.0005 10,13,16-docosatrienoyl-CoA + 0.0005 12,15,18,21-tetracosatetraenoyl-CoA + 0.0005 13,16,19-docosatrienoyl-CoA + 0.0005 5-tetradecenoyl-CoA + 0.0053 7-hexadecenoyl-CoA + 0.0005 9-eicosenoyl-CoA + 0.0005 9-heptadecenoyl-CoA + 0.2118 arachidonyl-CoA + 0.0266 cis-vaccenoyl-CoA + 0.0228 dihomo-gamma-linolenoyl-CoA + 0.0005 docosanoyl-CoA + 0.0005 eicosanoyl-CoA + 0.0012 gamma-linolenoyl-CoA + 0.0005 heneicosanoyl-CoA + 0.0005 heptadecanoyl-CoA + 0.0005 hexacosanoyl-CoA + 0.0005 hexacosenoyl-CoA + 0.0005 lauroyl-CoA + 0.0019 linolenoyl-CoA + 0.0678 linoleoyl-CoA + 0.0056 myristoyl-CoA + 0.0005 nonadecanoyl-CoA + 0.136 oleoyl-CoA + 0.0005 palmitoleoyl-CoA + 0.0678 palmitoyl-CoA + 0.0005 pentadecanoyl-CoA + 0.3553 stearoyl-CoA + 0.0005 tetracosanoyl-CoA + 0.0005 tricosanoyl-CoA + 0.0005 tridecanoyl-CoA → acyl-CoA-LD-PI pool (liver tissue)  (cytosol)
   Evidence: PMID 16137928

46. MAR00552
   0.002 (10Z)-heptadecenoyl-CoA + 0.002 (11Z)-docosenoyl-CoA + 0.002 (11Z)-eicosenoyl-CoA + 0.002 (11Z,14Z)-eicosadienoyl-CoA + 0.002 (11Z,14Z,17Z)-eicosatrienoyl-CoA + 0.002 (13Z)-docosenoyl-CoA + 0.002 (13Z)-eicosenoyl-CoA + 0.002 (13Z)-octadecenoyl-CoA + 0.002 (13Z,16Z)-docosadienoyl-CoA + 0.002 (15Z)-tetracosenoyl-CoA + 0.002 (4Z,7Z,10Z,13Z,16Z)-docosapentaenoyl-CoA + 0.003 (4Z,7Z,10Z,13Z,16Z,19Z)-docosahexaenoyl-CoA + 0.002 (5Z,8Z,11Z)-eicosatrienoyl-CoA + 0.0068 (5Z,8Z,11Z,14Z,17Z)-eicosapentaenoyl-CoA + 0.002 (6Z,9Z)-octadecadienoyl-CoA + 0.002 (6Z,9Z,12Z,15Z)-octadecatetraenoyl-CoA + 0.002 (6Z,9Z,12Z,15Z,18Z)-tetracosapentaenoyl-CoA + 0.002 (6Z,9Z,12Z,15Z,18Z,21Z)-tetracosahexaenoyl-CoA + 0.002 (7Z)-octadecenoyl-CoA + 0.002 (7Z)-tetradecenoyl-CoA + 0.002 (7Z,10Z,13Z,16Z)-docosatetraenoyl-CoA + 0.002 (7Z,10Z,13Z,16Z,19Z)-docosapentaenoyl-CoA + 0.002 (8Z,11Z)-eicosadienoyl-CoA + 0.002 (8Z,11Z,14Z,17Z)-eicosatetraenoyl-CoA + 0.002 (9E)-octadecenoyl-CoA + 0.002 (9E)-tetradecenoyl-CoA + 0.002 (9Z,12Z,15Z,18Z)-tetracosatetraenoyl-CoA + 0.002 (9Z,12Z,15Z,18Z,21Z)-tetracosapentaenoyl-CoA + 0.002 10,13,16,19-docosatetraenoyl-CoA + 0.002 10,13,16-docosatrienoyl-CoA + 0.002 12,15,18,21-tetracosatetraenoyl-CoA + 0.002 13,16,19-docosatrienoyl-CoA + 0.002 5-tetradecenoyl-CoA + 0.0358 7-hexadecenoyl-CoA + 0.002 9-eicosenoyl-CoA + 0.002 9-heptadecenoyl-CoA + 0.0136 arachidonyl-CoA + 0.0453 cis-vaccenoyl-CoA + 0.002 dihomo-gamma-linolenoyl-CoA + 0.002 docosanoyl-CoA + 0.002 eicosanoyl-CoA + 0.002 gamma-linolenoyl-CoA + 0.002 heneicosanoyl-CoA + 0.002 heptadecanoyl-CoA + 0.002 hexacosanoyl-CoA + 0.002 hexacosenoyl-CoA + 0.002 lauroyl-CoA + 0.0075 linolenoyl-CoA + 0.025 linoleoyl-CoA + 0.011 myristoyl-CoA + 0.002 nonadecanoyl-CoA + 0.061 oleoyl-CoA + 0.002 palmitoleoyl-CoA + 0.557 palmitoyl-CoA + 0.002 pentadecanoyl-CoA + 0.138 stearoyl-CoA + 0.002 tetracosanoyl-CoA + 0.002 tricosanoyl-CoA + 0.002 tridecanoyl-CoA → acyl-CoA-LD-SM pool (liver tissue)  (cytosol)
   Evidence: PMID 16137929

47. MAR00553
   0.0001 (10Z)-heptadecenoyl-CoA + 0.0001 (11Z)-docosenoyl-CoA + 0.0001 (11Z)-eicosenoyl-CoA + 0.0001 (11Z,14Z)-eicosadienoyl-CoA + 0.0001 (11Z,14Z,17Z)-eicosatrienoyl-CoA + 0.0001 (13Z)-docosenoyl-CoA + 0.0001 (13Z)-eicosenoyl-CoA + 0.0001 (13Z)-octadecenoyl-CoA + 0.0001 (13Z,16Z)-docosadienoyl-CoA + 0.0001 (15Z)-tetracosenoyl-CoA + 0.0016 (4Z,7Z,10Z,13Z,16Z)-docosapentaenoyl-CoA + 0.0081 (4Z,7Z,10Z,13Z,16Z,19Z)-docosahexaenoyl-CoA + 0.0001 (5Z,8Z,11Z)-eicosatrienoyl-CoA + 0.0003 (5Z,8Z,11Z,14Z,17Z)-eicosapentaenoyl-CoA + 0.0001 (6Z,9Z)-octadecadienoyl-CoA + 0.0025 (6Z,9Z,12Z,15Z)-octadecatetraenoyl-CoA + 0.0001 (6Z,9Z,12Z,15Z,18Z)-tetracosapentaenoyl-CoA + 0.0001 (6Z,9Z,12Z,15Z,18Z,21Z)-tetracosahexaenoyl-CoA + 0.0001 (7Z)-octadecenoyl-CoA + 0.0001 (7Z)-tetradecenoyl-CoA + 0.0032 (7Z,10Z,13Z,16Z)-docosatetraenoyl-CoA + 0.0018 (7Z,10Z,13Z,16Z,19Z)-docosapentaenoyl-CoA + 0.0001 (8Z,11Z)-eicosadienoyl-CoA + 0.0001 (8Z,11Z,14Z,17Z)-eicosatetraenoyl-CoA + 0.0001 (9E)-octadecenoyl-CoA + 0.0001 (9E)-tetradecenoyl-CoA + 0.0001 (9Z,12Z,15Z,18Z)-tetracosatetraenoyl-CoA + 0.0001 (9Z,12Z,15Z,18Z,21Z)-tetracosapentaenoyl-CoA + 0.0001 10,13,16,19-docosatetraenoyl-CoA + 0.0001 10,13,16-docosatrienoyl-CoA + 0.0001 12,15,18,21-tetracosatetraenoyl-CoA + 0.0001 13,16,19-docosatrienoyl-CoA + 0.0001 5-tetradecenoyl-CoA + 0.0229 7-hexadecenoyl-CoA + 0.0001 9-eicosenoyl-CoA + 0.0001 9-heptadecenoyl-CoA + 0.0521 arachidonyl-CoA + 0.0217 cis-vaccenoyl-CoA + 0.0023 dihomo-gamma-linolenoyl-CoA + 0.0001 docosanoyl-CoA + 0.0001 eicosanoyl-CoA + 0.003 gamma-linolenoyl-CoA + 0.0001 heneicosanoyl-CoA + 0.0001 heptadecanoyl-CoA + 0.0001 hexacosanoyl-CoA + 0.0001 hexacosenoyl-CoA + 0.0001 lauroyl-CoA + 0.0119 linolenoyl-CoA + 0.281 linoleoyl-CoA + 0.0024 myristoyl-CoA + 0.0001 nonadecanoyl-CoA + 0.4226 oleoyl-CoA + 0.0001 palmitoleoyl-CoA + 0.12 palmitoyl-CoA + 0.0001 pentadecanoyl-CoA + 0.0384 stearoyl-CoA + 0.0001 tetracosanoyl-CoA + 0.0001 tricosanoyl-CoA + 0.0001 tridecanoyl-CoA → acyl-CoA-bile-PC pool  (cytosol)
   Evidence: PMID 3111757

48. cholesterol-ester pool formation and breakdown
   cholesterol-ester pool ⇌ 0.0004 cholesterol-ester-10,13,16,19-docosa + 0.0004 cholesterol-ester-10,13,16-docosa + 0.0004 cholesterol-ester-10-hepta + 0.0004 cholesterol-ester-11,14,17-eico + 0.0004 cholesterol-ester-11,14-eicosa + 0.0004 cholesterol-ester-11-docose + 0.0004 cholesterol-ester-11-eico + 0.0004 cholesterol-ester-12,15,18,21-tetracosa + 0.0004 cholesterol-ester-13,16,19-doco + 0.0004 cholesterol-ester-13,16-docosa + 0.0004 cholesterol-ester-13-docose + 0.0004 cholesterol-ester-13-eicose + 0.0004 cholesterol-ester-13-octade + 0.0004 cholesterol-ester-15-tetra + 0.0278 cholesterol-ester-4,7,10,13,16,19-doco + 0.0038 cholesterol-ester-4,7,10,13,16-docosa + 0.0116 cholesterol-ester-5,8,11,14,17-eico + 0.0004 cholesterol-ester-5,8,11-eico + 0.0004 cholesterol-ester-5-tetra + 0.0004 cholesterol-ester-6,9,12,15,18,21-tetra + 0.0004 cholesterol-ester-6,9,12,15,18-tetraco + 0.0025 cholesterol-ester-6,9,12,15-octa + 0.0004 cholesterol-ester-6,9-octa + 0.0059 cholesterol-ester-7,10,13,16,19-docosa + 0.0014 cholesterol-ester-7,10,13,16-docosa + 0.0004 cholesterol-ester-7-hexa + 0.0004 cholesterol-ester-7-octade + 0.0004 cholesterol-ester-7-tetrade + 0.0115 cholesterol-ester-8,11,14,17-eico + 0.0004 cholesterol-ester-8,11-eico + 0.0004 cholesterol-ester-9,12,15,18,21-tetra + 0.0004 cholesterol-ester-9,12,15,18-tetraco + 0.0004 cholesterol-ester-9-eicose + 0.0004 cholesterol-ester-9-heptade + 0.0004 cholesterol-ester-9-octa + 0.0004 cholesterol-ester-9-tetrade + 0.1083 cholesterol-ester-arach + 0.025 cholesterol-ester-cis-vac + 0.0215 cholesterol-ester-dihomo-gamma + 0.0004 cholesterol-ester-docosa + 0.0004 cholesterol-ester-eico + 0.0029 cholesterol-ester-gamma-lin + 0.0004 cholesterol-ester-heneico + 0.0004 cholesterol-ester-hepta + 0.0004 cholesterol-ester-hexacosa + 0.0004 cholesterol-ester-hexecose + 0.0004 cholesterol-ester-laur + 0.1915 cholesterol-ester-lin + 0.0084 cholesterol-ester-linolen + 0.0133 cholesterol-ester-myrist + 0.0004 cholesterol-ester-nanode + 0.1545 cholesterol-ester-ol + 0.222 cholesterol-ester-palm + 0.0219 cholesterol-ester-palmn + 0.0004 cholesterol-ester-penta + 0.1498 cholesterol-ester-stea + 0.0004 cholesterol-ester-tetraco + 0.0004 cholesterol-ester-trico + 0.0004 cholesterol-ester-tridec  (endoplasmic reticulum)